# Cardiolipin Biosynthesis CL(15:1(11Z)/15:1(9Z)/20:1(13Z)/22:1(11Z)) (PW012017)

Organism: Saccharomyces cerevisiae S288C
Source: YMDB

## Reactions of these enzymes among the pathway's metabolites
1. PA(15:1(11Z)/15:1(9Z)) + Hydrogen Ion + Cytidine triphosphate => Pyrophosphate + CDP-DG(15:1(11Z)/15:1(9Z)); enzyme: Phosphatidate cytidylyltransferase (CDS1), Phosphatidate cytidylyltransferase, mitochondrial (TAM41)
2. CDP-DG(15:1(11Z)/15:1(9Z)) + Glycerol 3-phosphate => PGP(15:1(11Z)/15:1(9Z)) + Hydrogen Ion + Cytidine monophosphate; enzyme: CDP-diacylglycerol--glycerol-3-phosphate 3-phosphatidyltransferase (PGS1)
3. PGP(15:1(11Z)/15:1(9Z)) + Water => Phosphate + PG(15:1(11Z)/15:1(9Z)); enzyme: Phosphatidylglycerophosphatase GEP4, mitochondrial (GEP4)
4. PG(15:1(11Z)/15:1(9Z)) + CDP-DG(16:0/16:0) => Cytidine monophosphate + Hydrogen Ion + CL(15:1(11Z)/15:1(9Z)/20:1(13Z)/22:1(11Z)); enzyme: Cardiolipin synthase (CRD1)
5. CL(15:1(11Z)/15:1(9Z)/20:1(13Z)/22:1(11Z)) => 1-MLCL(0:0/16:0/16:0/16:0); enzyme: Cld1p (N1P9W4)
6. 2-MLCL(16:0/16:0/16:0/0:0) => CL(15:1(11Z)/15:1(9Z)/20:1(13Z)/22:1(11Z)); enzyme: Taz1p (N1NWI7)

## Proteins
Probable 1-acyl-sn-glycerol-3-phosphate acyltransferase (SLC1, YDL052C, P33333); Glycerol-3-phosphate O-acyltransferase 1 (GPT1, YBL011W, P32784); Glycerol-3-phosphate O-acyltransferase 2 (GPT2, YKR067W, P36148); Lysophospholipid acyltransferase (ALE1, YOR175C, Q08548); CDP-diacylglycerol--glycerol-3-phosphate 3-phosphatidyltransferase (PGS1, YCL004W, P25578); Phosphatidate cytidylyltransferase (CDS1, YBR029C, P38221); Cardiolipin synthase (CRD1, YDL142C, Q07560); Lipase 5 (TGL5, YOR081C, Q12043); Lipase 4 (TGL4, YKR089C, P36165); Phosphatidylglycerophosphatase GEP4, mitochondrial (GEP4, YHR100C, P38812); Taz1p (N1NWI7); Cld1p (N1P9W4); Mitochondrial distribution and morphology protein 35 (MDM35, YKL053C-A, O60200); Mitochondrial distribution and morphology protein 10 (MDM10, YAL010C, P18409); Maintenance of mitochondrial morphology protein 1 (MMM1, YLL006W, P41800); Mitochondrial distribution and morphology protein 34 (MDM34, YGL219C, P53083); Phosphatidate cytidylyltransferase, mitochondrial (TAM41, YGR046W, P53230); Protein UPS1, mitochondrial (UPS1, YLR193C, Q05776); Lysophosphatidic acid:oleoyl-CoA acyltransferase 1 (LOA1, YPR139C, Q06508); Mitochondrial distribution and morphology protein 12 (MDM12, YOL009C, Q92328)

## Metabolites
Coenzyme A; Glycerol 3-phosphate; Pyrophosphate; LPA(16:0/0:0); Cytidine triphosphate; Palmityl-CoA; Dihydroxyacetone phosphate; Cytidine monophosphate; NADPH; NADP; hexadec-2-enoyl-CoA; palmitoyl-CoA; hydron; water; phosphate; PA(16:0/16:1(9Z)); CL(15:1(11Z)/15:1(9Z)/20:1(13Z)/22:1(11Z)); 1-MLCL(0:0/16:0/16:0/16:0); 2-MLCL(16:0/16:0/16:0/0:0); CDP-DG(15:1(11Z)/15:1(9Z)); CDP-DG(16:0/16:0); PA(15:1(11Z)/15:1(9Z)); PGP(15:1(11Z)/15:1(9Z)); PG(15:1(11Z)/15:1(9Z)); Glycerone phosphate